Methylacidiphylum fumariolicum Pic - GEMv1.0.2 (cristalzucsd/Methylacidiphilum_fumariolicum): Alternate Carbon Metabolism
Organism: an organism or community that the file does not name
21 reactions and 14 genes.
The model file names no subsystems; reactions are grouped by the subsystem or pathway that their identifiers have in BiGG, VMH, KEGG or MetaCyc, so a group may be only a fragment of its pathway.

1. Phosphopentomutase (PPM), EC 5.4.2.7
   alpha-D-ribose-1-phosphate <-> α-D-ribose 5-phosphate  (cytosol)
   Genes: KZZ20_RS04575

2. Mannose-6-phosphate isomerase (MAN6PI), EC 5.3.1.8
   beta-D-fructofuranose 6-phosphate <-> D-mannopyranose 6-phosphate  (cytosol)
   Genes: KZZ20_RS01760

3. Phosphomannomutase (PMANM), EC 5.4.2.8
   D-mannopyranose 6-phosphate <-> alpha-D-mannose 1-phosphate  (cytosol)

4. Glycerol kinase (GLYK), EC 2.7.1.30
   ATP + glycerol <-> ADP + sn-glycerol 3-phosphate + H+  (cytosol)
   Genes: glpK [KZZ20_RS10090]

5. Arabinose-5-phosphate isomerase (A5PISO), EC 5.3.1.13
   D-ribulose 5-phosphate <-> aldehydo-D-arabinose 5-phosphate  (cytosol)
   Genes: KZZ20_RS03340

6. Tagatose-bisphosphate aldolase (TGBPA), EC 4.1.2.40
   D-tagatofuranose 1,6-bisphosphate <-> glycerone phosphate + D-glyceraldehyde 3-phosphate  (cytosol)
   Genes: KZZ20_RS01160

7. Glycerol-3-phosphate dehydrogenase (NADP) (G3PD2), EC 1.1.1.94
   glycerone phosphate + NADPH + H+ -> sn-glycerol 3-phosphate + NADP+  (cytosol)
   Genes: KZZ20_RS00685

8. Deoxyribose-phosphate aldolase (DRPA), EC 4.1.2.4
   2-deoxy-D-ribose 5-phosphate <-> acetaldehyde + D-glyceraldehyde 3-phosphate  (cytosol)
   Genes: deoC [KZZ20_RS06095]

9. Aldehyde dehydrogenase (acetaldehyde, NAD) (ALDD2x), EC 1.2.1.3
   acetaldehyde + NAD+ + H2O -> acetate + NADH + 2 H+  (cytosol)
   Genes: KZZ20_RS10905 or KZZ20_RS00105

10. 2-methylcitrate dehydratase (MCITD), EC 4.2.1.35
   (R)-citramalate <-> H2O + citraconate  (cytosol)
   Genes: KZZ20_RS07030

11. Phosphoglycolate phosphatase (PGLYCP), EC 3.1.3.18
   2-phosphoglycolate + H2O -> glycolate + phosphate  (cytosol)
   Genes: KZZ20_RS03590

12. Dihydroxyacetone phosphotransferase (DHAPT), EC 2.7.1.121
   dihydroxyacetone + phosphoenolpyruvate -> glycerone phosphate + pyruvate  (cytosol)

13. Phosphopentomutase 2 (deoxyribose) (PPM2), EC 5.4.2.7
   2-deoxy-alpha-D-ribose 1-phosphate <-> 2-deoxy-D-ribose 5-phosphate  (cytosol)

14. Amylomaltase (maltotetraose) (AMALT2), EC 2.4.1.25
   alpha-D-glucopyranose + maltopentaose -> maltose + maltotetraose  (cytosol)
   Genes: KZZ20_RS02415 Closed in the default model.

15. Amylomaltase (maltotriose) (AMALT1), EC 2.4.1.25
   alpha-D-glucopyranose + maltotetraose -> maltose + maltotriose  (cytosol)
   Genes: KZZ20_RS02415 Closed in the default model.

16. Maltodextrin glucosidase (maltotriose) (MLTG1), EC 3.2.1.20
   maltotriose + H2O -> alpha-D-glucopyranose + maltose  (cytosol)
   Genes: treS [KZZ20_RS07175] Closed in the default model.

17. Amylomaltase (maltopentaose) (AMALT3), EC 2.4.1.25
   alpha-D-glucopyranose + maltohexaose -> maltopentaose + maltose  (cytosol)
   Genes: KZZ20_RS02415

18. Gamma glutamyl putrescine synthase (GGPTRCS), EC 6.3.1.11
   ATP + L-glutamate + Putrescine -> ADP + Gamma-glutamyl-putrescine + H+ + phosphate  (cytosol)

19. Gamma glutamyl putrescine oxidase (GGPTRCO)
   Gamma-glutamyl-putrescine + H2O + dioxygen -> gamma-glutamyl-gamma-butyraldehyde + hydrogen peroxide + ammonium  (cytosol)

20. Gamma-glutamyl-gamma aminobutyric acid dehydrogenase (GGGABADr), EC 1.2.1.99
   gamma-glutamyl-gamma-butyraldehyde + H2O + NADP+ -> Gamma-glutamyl-gamma aminobutyric acid + 2 H+ + NADPH  (cytosol)

21. Gamma-glutamyl-gamma-aminobutyric acid hydrolase (GGGABAH), EC 3.5.1.94
   Gamma-glutamyl-gamma aminobutyric acid + H2O -> 4-aminobutanoate + L-glutamate  (cytosol)
   Genes: KZZ20_RS09600

Genes: KZZ20_RS04575, KZZ20_RS02415, KZZ20_RS01760, KZZ20_RS10905, KZZ20_RS00105, glpK, deoC, KZZ20_RS03340, KZZ20_RS01160, KZZ20_RS00685, KZZ20_RS07030, treS, KZZ20_RS09600, KZZ20_RS03590